# Cardiolipin Biosynthesis CL(18:2(9Z,12Z)/20:4(8Z,11Z,14Z,17Z)/22:0/22:1(13Z)) (SMP0099829, PW100852)

Organism: Drosophila melanogaster
Category: Metabolite Pathway / Metabolic

## Description
Cardiolipin (CL) is an important component of the inner mitochondrial membrane where it constitutes about 20% of the total lipid composition. It is essential for the optimal function of numerous enzymes that are involved in mitochondrial energy metabolism (Wikipedia). Cardiolipin biosynthesis occurs mainly in the mitochondria, but there also exists an alternative synthesis route for CDP-diacylglycerol that takes place in the endoplasmic reticulum. This second route may supplement this pathway. All membrane-localized enzymes are coloured dark green in the image. First, dihydroxyacetone phosphate (or glycerone phosphate) from glycolysis is used by the cytosolic enzyme glycerol-3-phosphate dehydrogenase [NAD(+)] to synthesize sn-glycerol 3-phosphate. Second, the mitochondrial outer membrane enzyme glycerol-3-phosphate acyltransferase esterifies an acyl-group to the sn-1 position of sn-glycerol 3-phosphate to form 1-acyl-sn-glycerol 3-phosphate (lysophosphatidic acid or LPA). Third, the enzyme 1-acyl-sn-glycerol-3-phosphate acyltransferase converts LPA into phosphatidic acid (PA or 1,2-diacyl-sn-glycerol 3-phosphate) by esterifying an acyl-group to the sn-2 position of the glycerol backbone. PA is then transferred to the inner mitochondrial membrane to continue cardiolipin synthesis. Fourth, magnesium-dependent phosphatidate cytidylyltransferase catalyzes the conversion of PA into CDP-diacylglycerol. Fifth, CDP-diacylglycerol--glycerol-3-phosphate 3-phosphatidyltransferase synthesizes phosphatidylglycerophosphate (PGP). Sixth, phosphatidylglycerophosphatase and protein-tyrosine phosphatase dephosphorylates PGP to form phosphatidylglycerol (PG). Last, cardiolipin synthase catalyzes the synthesis of cardiolipin by transferring a phosphatidyl group from a second CDP-diacylglycerol to PG. It requires a divalent metal cation cofactor.

## Proteins
Phosphatidate cytidylyltransferase (CdsA-RA, B6IDT4); BcDNA.GH07066 (mino, Q9Y137); 1-acyl-sn-glycerol-3-phosphate acyltransferase (Agpat1, Q9VYJ4); Glycerol-3-phosphate dehydrogenase [NAD(+)], cytoplasmic (Gpdh, Q9VML0); CDP-diacylglycerol--glycerol-3-phosphate 3-phosphatidyltransferase (PL D, Q9VE36); Phosphatidylglycerophosphatase and protein-tyrosine phosphatase 1 (PTPMT1, Q9VCI6); Probable cardiolipin synthase (CMP-forming) (CLS, Q9VBN4)

## Metabolites
CDP-DG(18:2(9Z,12Z)/20:4(8Z,11Z,14Z,17Z)); CDP-DG(22:0/22:1(13Z)); CL(18:2(9Z,12Z)/20:4(8Z,11Z,14Z,17Z)/22:0/22:1(13Z)); Coenzyme A; Cytidine monophosphate; Cytidine triphosphate; Dihydroxyacetone phosphate; Eicosatetraenoyl-CoA; Glycerol 3-phosphate; Hydrogen Ion; LPA(18:2(9Z,12Z)/0:0); Linoleoyl-CoA; NAD; NADH; PA(18:2(9Z,12Z)/20:4(8Z,11Z,14Z,17Z)); PG(18:2(9Z,12Z)/20:4(8Z,11Z,14Z,17Z)); PGP(18:2(9Z,12Z)/20:4(8Z,11Z,14Z,17Z)); Phosphate; Pyrophosphate; Water

## Reactions
1. NADH + Dihydroxyacetone phosphate + Hydrogen Ion => NAD + Glycerol 3-phosphate; catalyst: Glycerol-3-phosphate dehydrogenase [NAD(+)], cytoplasmic (Gpdh)
2. Linoleoyl-CoA + Glycerol 3-phosphate => Coenzyme A + LPA(18:2(9Z,12Z)/0:0); catalyst: BcDNA.GH07066 (mino)
3. LPA(18:2(9Z,12Z)/0:0) + Eicosatetraenoyl-CoA => Coenzyme A + PA(18:2(9Z,12Z)/20:4(8Z,11Z,14Z,17Z)); catalyst: 1-acyl-sn-glycerol-3-phosphate acyltransferase (Agpat1)
4. Transport: PA(18:2(9Z,12Z)/20:4(8Z,11Z,14Z,17Z)) [Mitochondrial Outer Membrane] => PA(18:2(9Z,12Z)/20:4(8Z,11Z,14Z,17Z)) [Mitochondrial Inner Membrane]
5. Cytidine triphosphate + PA(18:2(9Z,12Z)/20:4(8Z,11Z,14Z,17Z)) => CDP-DG(18:2(9Z,12Z)/20:4(8Z,11Z,14Z,17Z)) + Pyrophosphate; catalyst: Phosphatidate cytidylyltransferase (CdsA-RA); EC 2.7.7.41
6. CDP-DG(18:2(9Z,12Z)/20:4(8Z,11Z,14Z,17Z)) + Glycerol 3-phosphate => Cytidine monophosphate + PGP(18:2(9Z,12Z)/20:4(8Z,11Z,14Z,17Z)); catalyst: CDP-diacylglycerol--glycerol-3-phosphate 3-phosphatidyltransferase (PL D); EC 2.7.8.5
7. Water + PGP(18:2(9Z,12Z)/20:4(8Z,11Z,14Z,17Z)) => PG(18:2(9Z,12Z)/20:4(8Z,11Z,14Z,17Z)) + Phosphate; catalyst: Phosphatidylglycerophosphatase and protein-tyrosine phosphatase 1 (PTPMT1)
8. PG(18:2(9Z,12Z)/20:4(8Z,11Z,14Z,17Z)) + CDP-DG(22:0/22:1(13Z)) => Cytidine monophosphate + CL(18:2(9Z,12Z)/20:4(8Z,11Z,14Z,17Z)/22:0/22:1(13Z)); catalyst: Probable cardiolipin synthase (CMP-forming) (CLS)

## Linked pathways
Glycolysis via Dihydroxyacetone phosphate

## References
PMID 21676256, PMID 22409430, PMID 21985965, PMID 10731132, PMID 12537568, PMID 12537572